blankName (saracardoso/Metabolic_Models): Drug metabolism (part 4 of 4)
Organism: Homo sapiens
572 reactions and 55 genes.

- cerivastatin-M24 [endoplasmic reticulum] → cerivastatin-M24 [cytosol]. CRVSM24itr, no gene assigned. Closed in the default model.
- ATP [cytosol] + H2O [cytosol] + cerivastatin-M24 [cytosol] → ADP [cytosol] + H+ [cytosol] + Pi [cytosol] + cerivastatin-M24 [extracellular]. efflux of cerivastatin-M24 into bile, encoded by ABCG2. Closed in the default model.
- cerivastatin-M24 [cytosol] → cerivastatin-M24 [extracellular]. exit of cerivastatin-M24 into hepatic vein, no gene assigned. PMID 10976657. Closed in the default model.
- cerivastatin-M1 [cytosol] → cerivastatin-M1 [extracellular]. exit of cerivastatin-M1 into hepatic vein, no gene assigned. PMID 10976657. Closed in the default model.
- 2 H+ + NADPH + O2 + SAH + cerivastatin-M23 → H2O2 + NADP+ + SAM + cerivastatin-M24 in the endoplasmic reticulum. demethylation of cerivastatin-M23 to M24 in hepatocytes (EC 1.14.14.1, 1.14.13.-), encoded by CYP2C8 or CYP3A4. PMID 10976657, 12433802, 9172950, 10976657, 20739906, 9804052, 11129127. Closed in the default model.
- ATP [cytosol] + H2O [cytosol] + cerivastatin [extracellular] → ADP [cytosol] + H+ [cytosol] + Pi [cytosol] + cerivastatin [cytosol]. cerivastatin uptake by hepatocytes by active transport, no gene assigned. PMID 10976657. Closed in the default model.
- ATP [cytosol] + H2O [cytosol] + cerivastatin [cytosol] → ADP [cytosol] + H+ [cytosol] + Pi [cytosol] + cerivastatin [extracellular]. efflux of cerivastatin by P-gp or BCRP from the enterocytes into lumen (EC 3.6.3.44), encoded by ABCB1 or ABCG2. PMID 20103563. Closed in the default model.
- cerivastatin [extracellular] → cerivastatin [cytosol]. cerivastatin uptake by enterocytes, no gene assigned. PMID 10976657. Closed in the default model.
- cerivastatin [cytosol] → cerivastatin [endoplasmic reticulum]. CRVSitr, no gene assigned. Closed in the default model.
- 2 H+ + NADPH + O2 + SAH + cerivastatin → H2O2 + NADP+ + SAM + cerivastatin-M1 in the endoplasmic reticulum. demethylation of cerivastatin to M1 in hepatocytes (EC 1.14.14.1, 1.14.13.-), encoded by CYP2C8 or CYP3A4. PMID 12433802, 9172950, 10976657, 20739906, 9804052, 11129127. Closed in the default model.
- UDP-glucuronate + cerivastatin-M1 → H+ + UDP + cerivastatin-M1-glucuronide in the endoplasmic reticulum. glucuronidation of cerivastatin-M1 (EC 2.4.1.17), encoded by UGT1A1 or UGT1A3. PMID 9172950, 11950779, 15801541.
- H2O + cerivastatin-M1-glucuronide → glucuronate + cerivastatin-M1 in the endoplasmic reticulum. beta-glucuronidase of cerivastatin-M1-glucuronide to M1 form (EC 3.2.1.31), encoded by GUSB. PMID 9172950, 11950779, 15801541.
- SAM + cerivastatin-M1-glucuronide → glucuronate + H+ + SAH + cerivastatin-M22 in the endoplasmic reticulum. spontaneous conversion of glucuronide to cerivastatin-M22 in hepatocytes, no gene assigned. PMID 9172950, 11950779, 15801541. Closed in the default model.
- cerivastatin-M22 [endoplasmic reticulum] → cerivastatin-M22 [cytosol]. CRVSM22itr, no gene assigned. Closed in the default model.
- H+ + H2O + SAH + cerivastatin-M22 → SAM + cerivastatin-M1 in the cytosol. de-lactonization of cerivastatin-M22 to cerivastatin-M1 in hepatocytes, no gene assigned. PMID 9172950, 11950779, 15801541. Closed in the default model.
- ATP [cytosol] + H2O [cytosol] + cerivastatin-M1 [cytosol] → ADP [cytosol] + H+ [cytosol] + Pi [cytosol] + cerivastatin-M1 [extracellular]. efflux of cerivastatin-M1 into bile, encoded by ABCG2. Closed in the default model.
- H+ + NADPH + O2 + cerivastatin → H2O + NADP+ + cerivastatin-M23 in the endoplasmic reticulum. hydroxylation of cerivastatin to M23 in hepatocytes (EC 1.14.14.1), encoded by CYP2C8. PMID 12433802, 9172950, 10976657, 20739906, 9804052, 11129127. Closed in the default model.
- UDP-glucuronate + cerivastatin-M23 → H+ + UDP + cerivastatin-M23-glucuronide in the endoplasmic reticulum. glucuronidation of cerivastatin-M23 (EC 2.4.1.17), encoded by UGT1A1 or UGT1A3. PMID 9172950, 11950779, 15801541.
- H2O + cerivastatin-M23-glucuronide → glucuronate + cerivastatin-M23 in the endoplasmic reticulum. beta-glucuronidase of cerivastatin-M23-glucuronide to M23 form (EC 3.2.1.31), encoded by GUSB. PMID 9172950, 11950779, 15801541.
- SAM + cerivastatin-M23-glucuronide → glucuronate + H+ + SAH + cerivastatin-M31 in the endoplasmic reticulum. spontaneous conversion of glucuronide to cerivastatin-M31 in hepatocytes, no gene assigned. PMID 9172950, 11950779, 15801541. Closed in the default model.
- HCO3- [cytosol] + cerivastatin [extracellular] → HCO3- [extracellular] + cerivastatin [cytosol]. cerivastatin uptake by hepatocytes, encoded by SLCO1B1. Closed in the default model.
- cyclosporine [extracellular] → cyclosporine [cytosol]. uptake of cyclosporine by the enterocytes, no gene assigned. PMID 1540489. Closed in the default model.
- ATP [cytosol] + H2O [cytosol] + cyclosporine [cytosol] → ADP [cytosol] + H+ [cytosol] + Pi [cytosol] + cyclosporine [extracellular]. efflux of cyclosporine by P-gp from the enterocytes into lumen (EC 3.6.3.44), encoded by ABCB1. PMID 20103563. Closed in the default model.
- cyclosporine [cytosol] → cyclosporine [endoplasmic reticulum]. CSAitr, no gene assigned. Closed in the default model.
- CoA + H2O + NAD+ + fluvastatin → acetyl-CoA + H+ + H2O2 + NADH + deoxy-fluvastatin-dinor in the peroxisome. formation of deoxy-fluvastatin-dinor (EC 1.3.3.6, 4.2.1.17, 1.1.1.35, 2.3.1.16), encoded by ACAA1 or EHHADH or HSD17B4 or ACOX1. PMID 9804052, 8104114. Closed in the default model.
- 4 H+ + NADPH + O2 + 3 SAH + fluvastatin → H2O2 + NADP+ + 3 SAM + N-desisopropyl-fluvastatin in the endoplasmic reticulum. oxidation of fluvastatin to N-desisopropyl-fluvastatin in hepatocytes (EC 1.14.13.-), encoded by CYP2C9. PMID 10064574, 11368292, 8104114, 9804052. Closed in the default model.
- ATP [cytosol] + H2O [cytosol] + dehydro-gliclazide [cytosol] → ADP [cytosol] + H+ [cytosol] + Pi [cytosol] + dehydro-gliclazide [extracellular]. excretion of dehydro-gliclazide into bile, no gene assigned. PMID 1794262. Closed in the default model.
- NADP+ + Gliclazide → H+ + NADPH + dehydro-gliclazide in the cytosol. dehydrogenation of gliclazide to dehydro-gliclazide in hepatocytes, no gene assigned. PMID 8825191. Closed in the default model.
- dehydro-gliclazide [cytosol] → dehydro-gliclazide [extracellular]. excretion of dehydro-gliclazide into hepatic vein, no gene assigned. PMID 8825191. Closed in the default model.
- 6 H+ + NADPH + 5 SAH + pravastatin → 2 H2O + NADP+ + 5 SAM + desacyl dehydro-pravastatin in the endoplasmic reticulum. oxidation of pravastatin to desacyl pravastatin in hepatocytes (EC 1.14.13.-), encoded by CYP3A4. PMID 9929499, 1680649, 9804052, 11192474. Closed in the default model.
- desacyl dehydro-pravastatin [endoplasmic reticulum] → desacyl dehydro-pravastatin [cytosol]. DSPVSitr, no gene assigned. Closed in the default model.
- ATP [cytosol] + H2O [cytosol] + desacyl dehydro-pravastatin [cytosol] → ADP [cytosol] + H+ [cytosol] + Pi [cytosol] + desacyl dehydro-pravastatin [extracellular]. efflux of desacyl dehydro-pravastatin into bile, encoded by ABCC2 or ABCB11 or ABCG2. PMID 16714062, 17177112. Closed in the default model.
- desacyl dehydro-pravastatin [cytosol] → desacyl dehydro-pravastatin [extracellular]. exit of desacyl dehydro-pravastatin into hepatic vein, no gene assigned. PMID 1680649, 11192473, 9804052, 16714062, 18563955. Closed in the default model.
- 3 H+ + O2 + 3 SAH + Tacrolimus → 3 SAM + 31-O-Desmethyl,19-Hydroxy,37, 39-Epoxy-tacrolimus in the endoplasmic reticulum. formation of epoxy derivative of tacrolimus in hepatocytes, no gene assigned. PMID 12190331, 7536652, 17965516, 16501005. Closed in the default model.
- UDP-glucuronate + fluvastatin → H+ + UDP + fluvstatin-glucuronide in the endoplasmic reticulum. glucuronidation of fluvastatin, no gene assigned. PMID 15801541, 11950779, 8104114. Closed in the default model.
- fluvstatin-glucuronide → glucuronate + trans-lactone-fluvastatin in the endoplasmic reticulum. spontaneous conversion of glucuronide to trans-lactone-fluvastatin in hepatocytes, no gene assigned. PMID 15801541, 11950779, 8104114. Closed in the default model.
- H2O + trans-lactone-fluvastatin → fluvastatin in the endoplasmic reticulum. hydrolysis of lactone to fluvastatin in hepatocytes, no gene assigned. PMID 15801541, 11950779, 8104114. Closed in the default model.
- trans-lactone-fluvastatin [endoplasmic reticulum] → trans-lactone-fluvastatin [cytosol]. TLACFVSitr, no gene assigned. Closed in the default model.
- trans-lactone-fluvastatin [cytosol] → trans-lactone-fluvastatin [extracellular]. exit of trans-lactone-fluvastatin into hepatic vein for excretion in urine, no gene assigned. PMID 8104114, 11368292. Closed in the default model.
- ATP [cytosol] + H2O [cytosol] + fluvastatin [cytosol] → ADP [cytosol] + H+ [cytosol] + Pi [cytosol] + fluvastatin [extracellular]. efflux of fluvastatin into bile for excretion into faeces, no gene assigned. Closed in the default model.
- HCO3- [cytosol] + fluvastatin [extracellular] → HCO3- [extracellular] + fluvastatin [cytosol]. uptake of fluvastatin by enterocytes, encoded by SLCO2B1. Closed in the default model.
- fluvastatin [cytosol] → fluvastatin [extracellular]. efflux of fluvastatin from enterocytes into portal blood, no gene assigned. PMID 11368292. Closed in the default model.
- fluvastatin → threo-isomer of fluvastain in the cytosol. threo isomer formation of fluvastatin, no gene assigned. PMID 8104114. Closed in the default model.
- threo-isomer of fluvastain [cytosol] → threo-isomer of fluvastain [extracellular]. exit of threo-isomer of fluvastain into hepatic vein for excretion in urine, no gene assigned. PMID 8104114, 11368292. Closed in the default model.
- fluvastatin [cytosol] → fluvastatin [peroxisome]. FVSitx, no gene assigned. Closed in the default model.
- ATP + CoA + fluvastatin → AMP + PPi + fluvastatin-CoA form in the cytosol. FVSCOAhc, no gene assigned. Closed in the default model.
- fluvastatin-CoA form [cytosol] → fluvastatin-CoA form [peroxisome]. FVSCOAitx, no gene assigned. Closed in the default model.
- 4 CoA + 2 H2O + 4 NAD+ + NADPH + 2 O2 + fluvastatin-CoA form → 4 acetyl-CoA + 3 H+ + 2 H2O2 + 4 NADH + NADP+ + des-isoproylpropionic-acid-fluvastatin-CoA in the peroxisome. beta oxidation (4 cycles) & CYP oxidation of fluvastatin-CoA to des-isoproylpropionic-acid-fluvastatin-CoA in hepatocytes (EC 1.3.3.6, 4.2.1.17, 1.1.1.35, 2.3.1.16, 1.14.13.-), encoded by ACAA1 or EHHADH or HSD17B4 or CYP2C9 or ACOX1. PMID 9804052, 8104114. Closed in the default model.
- des-isoproylpropionic-acid-fluvastatin-CoA [peroxisome] → des-isoproylpropionic-acid-fluvastatin-CoA [cytosol]. PROFVSCOAitx, no gene assigned. Closed in the default model.
- H2O + 2 SAM + des-isoproylpropionic-acid-fluvastatin-CoA → CoA + 2 H+ + 2 SAH + des-isoproylpropionic-acid-fluvastatin in the cytosol. thioesterase/ hydrolase for release of des-isoproylpropionic-acid-fluvastatin in hepatocytes, no gene assigned. PMID 9804052, 8104114. Closed in the default model.
- des-isoproylpropionic-acid-fluvastatin [cytosol] → des-isoproylpropionic-acid-fluvastatin [extracellular]. exit of des-isoproylpropionic-acid-fluvastatin into hepatic vein, no gene assigned. PMID 8104114, 11368292. Closed in the default model.
- fluvastatin [cytosol] → fluvastatin [endoplasmic reticulum]. FVSitr, no gene assigned. Closed in the default model.
- ATP [cytosol] + H2O [cytosol] + Gliclazide [cytosol] → ADP [cytosol] + H+ [cytosol] + Pi [cytosol] + Gliclazide [extracellular]. excretion of gliclazide into bile, no gene assigned. PMID 1794262. Closed in the default model.
- Gliclazide [extracellular] → Gliclazide [cytosol]. uptake of gliclazide into enterocytes, no gene assigned. PMID 18844675, 1794262. Closed in the default model.
- Gliclazide [cytosol] → Gliclazide [endoplasmic reticulum]. GLZitr, no gene assigned. Closed in the default model.
- H+ + NADPH + O2 + Gliclazide → H2O + NADP+ + Methyl-hydroxy-gliclazide in the endoplasmic reticulum. oxidation of gliclazide to methyl-hydroxy-gliclazide in hepatocytes (EC 1.14.13.-, 1.14.14.1), encoded by CYP2C18 or CYP2C9 or CYP2C19. PMID 18204476, 1794262, 17517049, 8825191, 3984386. Closed in the default model.
- Methyl-hydroxy-gliclazide [endoplasmic reticulum] → Methyl-hydroxy-gliclazide [cytosol]. MHGLZitr, no gene assigned. Closed in the default model.
- ATP [cytosol] + H2O [cytosol] + Methyl-hydroxy-gliclazide [cytosol] → ADP [cytosol] + H+ [cytosol] + Pi [cytosol] + Methyl-hydroxy-gliclazide [extracellular]. excretion of Methyl-hydroxy-gliclazide into bile, no gene assigned. PMID 1794262. Closed in the default model.
- Methyl-hydroxy-gliclazide [cytosol] → Methyl-hydroxy-gliclazide [extracellular]. excretion of Methyl-hydroxy-gliclazide into hepatic vein, no gene assigned. PMID 8825191. Closed in the default model.
- O2 + Losartan → H+ + H2O + Losartan-E3174/ losartan-M6 in the endoplasmic reticulum. oxidation of losartan to active metabolite EXP3174 (M6) in hepatocytes (EC 1.14.13.-), encoded by CYP2C9 or CYP3A4. PMID 16029066, 7736913, 1352222, 8529329, 7736926, 11408373. Closed in the default model.
- UDP-glucuronate + Losartan-E3174/ losartan-M6 → UDP + Losartan-M4 (glucuronide derivative) in the endoplasmic reticulum. glucuronidation of losartan-M6 to losartan-M4 in hepatocytes, no gene assigned. PMID 16029066, 1352222, 18378273. Closed in the default model.
- Losartan-E3174/ losartan-M6 [endoplasmic reticulum] → Losartan-E3174/ losartan-M6 [cytosol]. LST4EXPitr, no gene assigned. Closed in the default model.
- chloride [cytosol] + Losartan-E3174/ losartan-M6 [extracellular] → chloride [extracellular] + Losartan-E3174/ losartan-M6 [cytosol]. uptake of Losartan-E3174 into hepatocytes, no gene assigned. PMID 12024214. Closed in the default model.
- chloride [extracellular] + Torasemide-M1 [cytosol] → chloride [cytosol] + Torasemide-M1 [extracellular]. efflux of Torasemide-M1 into hepatic vein, no gene assigned. PMID 9474471. Closed in the default model.
- chloride [cytosol] + Losartan-N2-glucuronide / Losartan-M7 [extracellular] → chloride [extracellular] + Losartan-N2-glucuronide / Losartan-M7 [cytosol]. uptake of Losartan-N2-glucuronide / Losartan-M7 into hepatocytes, no gene assigned. PMID 12024214. Closed in the default model.
- chloride [extracellular] + Torasemide-M3 [cytosol] → chloride [cytosol] + Torasemide-M3 [extracellular]. efflux of Torasemide-M3 into hepatic vein, no gene assigned. PMID 9474471. Closed in the default model.
- chloride [cytosol] + Losartan [extracellular] → chloride [extracellular] + Losartan [cytosol]. uptake of losartan via antiport into enterocytes, no gene assigned. PMID 12024214. Closed in the default model.
- chloride [extracellular] + Torasemide-M5 [cytosol] → chloride [cytosol] + Torasemide-M5 [extracellular]. efflux of Torasemide-M5 into hepatic vein, no gene assigned. PMID 9474471. Closed in the default model.
- chloride [extracellular] + Torasemide [cytosol] → chloride [cytosol] + Torasemide [extracellular]. efflux of Torasemide into hepatic vein, no gene assigned. PMID 9474471. Closed in the default model.
- HCO3- [cytosol] + Torasemide [extracellular] → HCO3- [extracellular] + Torasemide [cytosol]. uptake of torasemide into enterocytes via antiport, no gene assigned. Closed in the default model.
- Torasemide [cytosol] → Torasemide [endoplasmic reticulum]. TMDitr, no gene assigned. Closed in the default model.
- H+ + NADPH + O2 + Torasemide → H2O + NADP+ + Torasemide-M1 in the endoplasmic reticulum. tolyl methylhydroxylation of torasemide in hepatocytes (EC 1.14.13.-), encoded by CYP2C9. PMID 7891318, 9474471, 15592327, 16969365, 19442083. Closed in the default model.
- O2 + Torasemide-M1 → H+ + H2O + Torasemide-M5 in the endoplasmic reticulum. oxidation of torasemide-M1 to M5 in hepatocytes (EC 1.14.13.-), encoded by CYP2C9. PMID 7891318, 9474471, 15592327, 16969365, 19442083. Closed in the default model.
- Torasemide-M1 [endoplasmic reticulum] → Torasemide-M1 [cytosol]. TMDM1itr, no gene assigned. Closed in the default model.
- H+ + NADPH + O2 + Torasemide → H2O + NADP+ + Torasemide-M3 in the endoplasmic reticulum. hydroxylation of torasemide to torasemide-M3 in hepatocytes, no gene assigned. PMID 7891318, 9474471, 15592327, 16969365, 19442083. Closed in the default model.
- AKG [cytosol] + Na+ [extracellular] + Torasemide [extracellular] → AKG [extracellular] + Na+ [cytosol] + Torasemide [cytosol]. uptake of torasemide into hepatocytes via OAT1, encoded by SLC22A6. PMID 15039295, 16934049, 15592327, 10919840. Closed in the default model.
- Torasemide [extracellular] → Torasemide [cytosol]. uptake of torasemide into enterocytes via diffusion, no gene assigned. Closed in the default model.
- ATP [cytosol] + H2O [cytosol] + Losartan [cytosol] → ADP [cytosol] + H+ [cytosol] + Pi [cytosol] + Losartan [extracellular]. efflux of losartan by P-gp from the enterocytes into lumen (EC 3.6.3.44), encoded by ABCB1. PMID 20103563. Closed in the default model.
- Losartan [extracellular] → Losartan [cytosol]. uptake of losartan via diffusion into enterocytes, no gene assigned. PMID 10725273, 18824524. Closed in the default model.
- Losartan [cytosol] → Losartan [endoplasmic reticulum]. LSTNitr, no gene assigned. Closed in the default model.
- UDP-glucuronate + Losartan → UDP + Losartan-N1-glucuronide in the endoplasmic reticulum. formation of losartan-N1-glucuronide in hepatocytes (EC 2.4.1.17), encoded by UGT1A10. PMID 18378273. Closed in the default model.
- H+ + NADPH + O2 + Losartan → H2O + NADP+ + Losartan-M1 in the endoplasmic reticulum. oxidation of losartan to Losartan-M1 in hepatocytes (EC 1.14.13.-), encoded by CYP2C9 or CYP3A4. PMID 16029066, 1352222, 18378273. Closed in the default model.
- H+ + NADPH + O2 + Losartan → H2O + NADP+ + Losartan-M2 in the endoplasmic reticulum. oxidation of losartan to Losartan-M2 in hepatocytes (EC 1.14.13.-), encoded by CYP2C9 or CYP3A4. PMID 16029066, 1352222, 18378273. Closed in the default model.
- H+ + NADPH + O2 + Losartan → H2O + NADP+ + Losartan-M5 in the endoplasmic reticulum. oxidation of losartan to Losartan-M5 in hepatocytes (EC 1.14.13.-), encoded by CYP2C9 or CYP3A4. PMID 16029066, 1352222, 18378273. Closed in the default model.
- UDP-glucuronate + Losartan → UDP + Losartan-N2-glucuronide / Losartan-M7 in the endoplasmic reticulum. glucuronidation of losartan to losartan-M7/Losartan-N2-glucuronide in hepatocytes (EC 2.4.1.17), encoded by UGT2B7 or UGT2B17 or UGT1A9 or UGT1A1 or UGT1A8 or UGT1A10 or UGT1A3 or UGT1A7 or UGT1A4. PMID 16029066, 1352222, 18378273. Closed in the default model.
- Losartan-N2-glucuronide / Losartan-M7 [endoplasmic reticulum] → Losartan-N2-glucuronide / Losartan-M7 [cytosol]. LSTNM7itr, no gene assigned. Closed in the default model.
- ATP + lovastatin-hydroxyacid form → AMP + PPi + lovastatin lactone form in the cytosol. reconversion of open acid form to lactone form of lovastatin, no gene assigned. PMID 11560866, 7905377, 11950779. Closed in the default model.
- H2O + lovastatin lactone form → H+ + lovastatin-hydroxyacid form in the cytosol. conversion of pro-durg lovastatin to active hydroxyacid form in hepatocytes (EC 3.1.1.2), encoded by PON3. PMID 9929499, 15772423, 1929403. Closed in the default model.
- ATP [cytosol] + H2O [cytosol] + lovastatin-hydroxyacid form [cytosol] → ADP [cytosol] + H+ [cytosol] + Pi [cytosol] + lovastatin-hydroxyacid form [extracellular]. efflux of lovastatin acid by P-gp from the enterocytes into lumen (EC 3.6.3.44), encoded by ABCB1. PMID 20103563. Closed in the default model.
- lovastatin-hydroxyacid form [cytosol] → lovastatin-hydroxyacid form [endoplasmic reticulum]. LVSTACIDitr, no gene assigned. Closed in the default model.
- H+ + NADPH + O2 + lovastatin-hydroxyacid form → H2O + NADP+ + 6'-beta-hydroxy-lovastatin-acid form in the endoplasmic reticulum. hydroxylation of lovastatin-hydroxyacid form to 6-beta-hydroxy-lovastatin-acid form (EC 1.14.13.-, 1.14.14.1), encoded by CYP3A5 or CYP2C8 or CYP3A4. PMID 15998357. Closed in the default model.
- 6'-beta-hydroxy-lovastatin-acid form [endoplasmic reticulum] → 6'-beta-hydroxy-lovastatin-acid form [cytosol]. 6HLVSTACIDitr, no gene assigned. Closed in the default model.
- H+ + NADPH + O2 + lovastatin-hydroxyacid form → 2 H2O + NADP+ + 6'-exomethylene-lovastatin-acid form in the endoplasmic reticulum. hydroxylation of lovastatin-hydroxyacid form to 6-beta-hydroxy-lovastatin-acid form (EC 1.14.13.-, 1.14.14.1), encoded by CYP3A5 or CYP2C8 or CYP3A4. PMID 15998357. Closed in the default model.
- 6'-exomethylene-lovastatin-acid form [endoplasmic reticulum] → 6'-exomethylene-lovastatin-acid form [cytosol]. 6MELVACIDitr, no gene assigned. Closed in the default model.
- ATP [cytosol] + H2O [cytosol] + lovastatin lactone form [cytosol] → ADP [cytosol] + H+ [cytosol] + Pi [cytosol] + lovastatin lactone form [extracellular]. efflux of lovastatin lactone by P-gp from the enterocytes into lumen (EC 3.6.3.44), encoded by ABCB1. PMID 20103563. Closed in the default model.
- lovastatin lactone form [extracellular] → lovastatin lactone form [cytosol]. uptake of lovastatin by enterocytes, no gene assigned. PMID 16714062. Closed in the default model.
- lovastatin lactone form [cytosol] → lovastatin lactone form [endoplasmic reticulum]. LVSTitr, no gene assigned. Closed in the default model.
- H+ + NADPH + O2 + lovastatin lactone form → H2O + NADP+ + 3''-hydroxy-lovastatin lactone form in the endoplasmic reticulum. oxidation of lovastatin to 3-hydroxy-lovastatin in hepatocytes (EC 1.14.13.-, 1.14.14.1), encoded by CYP3A5 or CYP2C8 or CYP3A4. PMID 1929403, 15998357, 11029845. Closed in the default model.
- 3''-hydroxy-lovastatin lactone form [endoplasmic reticulum] → 3''-hydroxy-lovastatin lactone form [cytosol]. 3HLVSTitr, no gene assigned. Closed in the default model.
- H+ + NADPH + O2 + lovastatin lactone form → H2O + NADP+ + 6'-beta-hydroxy-lovastatin lactone form in the endoplasmic reticulum. oxidation of lovastatin to 6-beta-hydroxy-lovastatin in hepatocytes (EC 1.14.13.-, 1.14.14.1), encoded by CYP3A5 or CYP2C8 or CYP3A4. PMID 1929403, 15998357, 11029845. Closed in the default model.
- 6'-beta-hydroxy-lovastatin lactone form [endoplasmic reticulum] → 6'-beta-hydroxy-lovastatin lactone form [cytosol]. 6HLVSTitr, no gene assigned. Closed in the default model.
- H+ + NADPH + O2 + lovastatin lactone form → 2 H2O + NADP+ + 6'-exomethylene-lovastatin lactone form in the endoplasmic reticulum. oxidation of lovastatin to 6-exomethylene-lovastatin in hepatocytes (EC 1.14.13.-, 1.14.14.1), encoded by CYP3A5 or CYP2C8 or CYP3A4. PMID 1929403, 15998357, 11029845. Closed in the default model.
- 6'-exomethylene-lovastatin lactone form [endoplasmic reticulum] → 6'-exomethylene-lovastatin lactone form [cytosol]. 6MELVSTitr, no gene assigned. Closed in the default model.
- Midazolam-glucuronide [cytosol] → Midazolam-glucuronide [extracellular]. efflux of midazolam-glucuronide into hepatic vein, no gene assigned. PMID 18256203, 7199324. Closed in the default model.
- Midazolam [extracellular] → Midazolam [cytosol]. uptake of midazolam by enterocytes, no gene assigned. PMID 17498391. Closed in the default model.
- ATP [cytosol] + H2O [cytosol] + Midazolam [cytosol] → ADP [cytosol] + H+ [cytosol] + Pi [cytosol] + Midazolam [extracellular]. efflux of midazolam by P-gp from the enterocytes into lumen (EC 3.6.3.44), encoded by ABCB1. PMID 12751631. Closed in the default model.
- Midazolam [cytosol] → Midazolam [endoplasmic reticulum]. MDZitr, no gene assigned. Closed in the default model.
- UDP-glucuronate + Midazolam → UDP + Midazolam-glucuronide in the endoplasmic reticulum. MDZGLChr, no gene assigned. Closed in the default model.
- Midazolam-glucuronide [endoplasmic reticulum] → Midazolam-glucuronide [cytosol]. MDZGLCitr, no gene assigned. Closed in the default model.
- ATP [cytosol] + H2O [cytosol] + pitavastatin [cytosol] → ADP [cytosol] + H+ [cytosol] + Pi [cytosol] + pitavastatin [extracellular]. efflux of pitavastatin by BCRP from the enterocytes into lumen, encoded by ABCG2. Closed in the default model.
- HCO3- [cytosol] + pitavastatin [extracellular] → HCO3- [extracellular] + pitavastatin [cytosol]. uptake of pitavastatin by enterocytes, encoded by SLCO1A2 or SLCO2B1. Closed in the default model.
- pitavastatin [cytosol] → pitavastatin [extracellular]. efflux of pitavastatin from enterocytes into portal blood, no gene assigned. PMID 17721009, 17657716, 17086094. Closed in the default model.
- pitavastatin [cytosol] → pitavastatin [endoplasmic reticulum]. PTVSTitr, no gene assigned. Closed in the default model.
- 2 UDP-glucuronate + pitavastatin → 2 UDP + pitavastatin-glucuronide in the endoplasmic reticulum. glucuronidation of pitavastatin in hepatocytes (EC 2.4.1.17), encoded by UGT1A6 or UGT2B7 or UGT1A1 or UGT1A3 or UGT1A4. PMID 12519692, 15801541, 11950779. Closed in the default model.
- pitavastatin-glucuronide → 2 glucuronate + pitavastatin-lactone in the endoplasmic reticulum. spontaneous conversion of glucuronide to lactone form of pitavastatin in hepatocytes, no gene assigned. PMID 12519692, 15801541, 11950779. Closed in the default model.
- 2 H2O + pitavastatin-lactone → 2 H+ + pitavastatin in the endoplasmic reticulum. hydrolysis of latone to free acid form of pitavastatin in hepatocytes (EC 3.1.1.2), encoded by PON3. PMID 12519692, 15801541, 11950779. Closed in the default model.
- H+ + NADPH + 2 O2 + pitavastatin → H2O2 + NADP+ + pitavastatin-M13 in the endoplasmic reticulum. oxidation of pitavastatin to pitavastatin-M13 in hepatocytes (EC 1.14.13.-, 1.14.14.1), encoded by CYP2C9 or CYP2C8. PMID 12519692, 10077432. Closed in the default model.
- pitavastatin-M13 [endoplasmic reticulum] → pitavastatin-M13 [cytosol]. PTVSTM13itr, no gene assigned. Closed in the default model.
- pitavastatin-M13 [cytosol] → pitavastatin-M13 [extracellular]. PTVSTM13te, no gene assigned. Closed in the default model.
- O2 + pitavastatin → 2 H2O + pitavastatin-M3 in the endoplasmic reticulum. oxidation of pitavastatin to pitavastatin-M3 in hepatocytes (EC 1.14.13.-), encoded by CYP3A4. PMID 12519692, 10077432. Closed in the default model.
- pitavastatin-lactone [endoplasmic reticulum] → pitavastatin-lactone [cytosol]. PTVSTLACitr, no gene assigned. Closed in the default model.
- pitavastatin-lactone [cytosol] → pitavastatin-lactone [extracellular]. exit of pravastatin-lactone into hepatic vein, no gene assigned. PMID 12519692, 22356292. Closed in the default model.
- ATP [cytosol] + H2O [cytosol] + pravastatin [cytosol] → ADP [cytosol] + H+ [cytosol] + Pi [cytosol] + pravastatin [extracellular]. pravastatin efflux into lumen for excretion into feces, encoded by ABCC2 or ABCG2. PMID 17177112. Rhea 63909, 63908. Closed in the default model.
- H+ [extracellular] + pravastatin [extracellular] → H+ [cytosol] + pravastatin [cytosol]. uptake of pravastatin by enterocytes via proton coupled mechanism, no gene assigned. PMID 11192473, 1680649, 11192473. Closed in the default model.
- pravastatin [cytosol] → pravastatin [extracellular]. pravastatin exit into portal blood, no gene assigned. PMID 11192473. Closed in the default model.
- HCO3- [cytosol] + pravastatin [extracellular] → HCO3- [extracellular] + pravastatin [cytosol]. uptake of pravastatin by enterocytes, encoded by SLCO2B1. PMID 12724351. Closed in the default model.
- pravastatin [cytosol] → pravastatin [endoplasmic reticulum]. PVSitr, no gene assigned. Closed in the default model.
- UDP-glucuronate + pravastatin → H+ + UDP + pravastatin glucuronide in the endoplasmic reticulum. glucuronidation of pravastatin in hepatocytes, no gene assigned. PMID 1680649, 11950779. Closed in the default model.
- pravastatin glucuronide [endoplasmic reticulum] → pravastatin glucuronide [cytosol]. PVSGLUCitr, no gene assigned. Closed in the default model.
- ATP [cytosol] + H2O [cytosol] + pravastatin glucuronide [cytosol] → ADP [cytosol] + H+ [cytosol] + Pi [cytosol] + pravastatin glucuronide [extracellular]. efflux of pravastatin glucuronide into bile, encoded by ABCC2 or ABCB11 or ABCG2. PMID 16714062, 17177112. Closed in the default model.
- pravastatin glucuronide [cytosol] → pravastatin glucuronide [extracellular]. exit of pravastatin glucuronide into hepatic vein, no gene assigned. PMID 1680649, 11192473, 9804052, 16714062, 18563955. Closed in the default model.
- 2 H+ + 2 NADPH + 2 O2 + pravastatin → H2O2 + 2 NADP+ + triol metabolite of pravastatin in the endoplasmic reticulum. formation of triol metabolite of pravastatin in hepatocytes (EC 1.14.13.-), encoded by CYP3A4. PMID 9929499, 1680649, 9804052, 11192474. Closed in the default model.
- triol metabolite of pravastatin [endoplasmic reticulum] → triol metabolite of pravastatin [cytosol]. TRIPVSitr, no gene assigned. Closed in the default model.
- ATP [cytosol] + H2O [cytosol] + triol metabolite of pravastatin [cytosol] → ADP [cytosol] + H+ [cytosol] + Pi [cytosol] + triol metabolite of pravastatin [extracellular]. efflux of triol metabolite of pravastatin into bile, encoded by ABCC2 or ABCB11 or ABCG2. PMID 16714062, 17177112. Closed in the default model.
- triol metabolite of pravastatin [cytosol] → triol metabolite of pravastatin [extracellular]. exit of triol metabolite of pravastatin into hepatic vein, no gene assigned. PMID 1680649, 11192473, 9804052, 16714062, 18563955. Closed in the default model.
- ATP [cytosol] + H2O [cytosol] + simvastatin dihydroxy acid form [cytosol] → ADP [cytosol] + H+ [cytosol] + Pi [cytosol] + simvastatin dihydroxy acid form [extracellular]. efflux of simvastatin dihydroxy acid form into bile, encoded by ABCB1. Closed in the default model.
- H2O + simvastatin-acyl-glucuronide → glucuronate + H+ + simvastatin dihydroxy acid form in the endoplasmic reticulum. beta-glucuronidation of simvastatin-acyl-glucuronide to simvastatin dihydroxy acid form (EC 3.2.1.31), encoded by GUSB. PMID 11950779.
- UDP-glucuronate + simvastatin dihydroxy acid form → UDP + simvastatin-acyl-glucuronide in the endoplasmic reticulum. glucuronidation of the open acid form of simvastatin (EC 2.4.1.17), encoded by UGT1A1 or UGT1A3. PMID 11950779.
- simvastatin-acyl-glucuronide → glucuronate + simvastatin lactone form in the endoplasmic reticulum. spontaneous conversion of glucuronide to lactone form of simvastatin, no gene assigned. PMID 11950779. Closed in the default model.
- simvastatin dihydroxy acid form [cytosol] → simvastatin dihydroxy acid form [extracellular]. efflux of simvastatin dihydroxy acid form into hepatic vein, no gene assigned. PMID 1971563. Closed in the default model.
- ATP [cytosol] + H2O [cytosol] + simvastatin lactone form [cytosol] → ADP [cytosol] + H+ [cytosol] + Pi [cytosol] + simvastatin lactone form [extracellular]. efflux of simvastatin by P-gp from the enterocytes into lumen (EC 3.6.3.44), encoded by ABCB1. PMID 15616150. Closed in the default model.
- simvastatin lactone form [extracellular] → simvastatin lactone form [cytosol]. uptake of simvastatin by enterocytes, no gene assigned. PMID 16714062. Closed in the default model.
- H2O + simvastatin lactone form → H+ + simvastatin dihydroxy acid form in the cytosol. conversion of simvastatin pro-drug to active form (EC 3.1.1.2), encoded by PON3. PMID 1976071, 9321523, 1971563, 11950779. Closed in the default model.
- ATP + simvastatin dihydroxy acid form → AMP + PPi + simvastatin lactone form in the cytosol. conversion of open acid form to lactone form of simvastatin, no gene assigned. PMID 11950779. Closed in the default model.
- simvastatin lactone form [cytosol] → simvastatin lactone form [endoplasmic reticulum]. SMVitr, no gene assigned. Closed in the default model.
- simvastatin dihydroxy acid form [cytosol] → simvastatin dihydroxy acid form [endoplasmic reticulum]. SMVACIDitr, no gene assigned. Closed in the default model.
- HCO3- [cytosol] + simvastatin lactone form [extracellular] → HCO3- [extracellular] + simvastatin lactone form [cytosol]. uptake of simvastatin by hepatocytes, encoded by SLCO1B1. PMID 21245207, 19785645, 21942630. Closed in the default model.
- Tacrolimus [extracellular] → Tacrolimus [cytosol]. uptake of tacrolimus by enterocytes, no gene assigned. PMID 12676880. Closed in the default model.
- ATP [cytosol] + H2O [cytosol] + Tacrolimus [cytosol] → ADP [cytosol] + H+ [cytosol] + Pi [cytosol] + Tacrolimus [extracellular]. efflux of tacrolimus into intestinal lumen by P-gp, encoded by ABCB1. Closed in the default model.
- Tacrolimus [cytosol] → Tacrolimus [endoplasmic reticulum]. TACRitr, no gene assigned. Closed in the default model.